One subsystem of nvulgaris (SophiaSantos/DesignOptimizationMicrobialCommunities), a genome-scale metabolic model of an organism or community that the file does not name: 7 reactions.
The model file names no subsystems; reactions are grouped by the subsystem or pathway that their identifiers have in BiGG, VMH, KEGG or MetaCyc, so a group may be only a fragment of its pathway.

- rb15bp_D-Ribulose 1,5-bisphosphate_C5H12O11P2 + o2 Oxygen <=> 2pglyc 2-Phosphoglycolate + 3pg 3-Phospho-D-glycerate in the CYTOPLASMIC. D-Ribulose1,5-bisphosphate+Oxygen<=>3-Phospho-D-glycerate+2-Phosphoglycolate, no gene assigned.
- 2pglyc 2-Phosphoglycolate + H2O => glyclt Glycolate + pi Orthophosphate in the CYTOPLASMIC. 2-Phosphoglycolate+H2O=>Glycolate+Orthophosphate, no gene assigned.
- o2 Oxygen + glyclt Glycolate => glx Glyoxylate + h2o2_Hydrogen peroxide_H2O2 in the CYTOPLASMIC. Glycolate+Oxygen=>Glyoxylate+Hydrogenperoxide, no gene assigned.
- 2 h2o2_Hydrogen peroxide_H2O2 => o2 Oxygen + 2 H2O in the CYTOPLASMIC. 2Hydrogenperoxide=>Oxygen+2H2O, no gene assigned.
- glyclt Glycolate + nad NAD+ => glx Glyoxylate + nadh NADH + h H+ in the CYTOPLASMIC. Glyoxylate+NADH+H+=>Glycolate+NAD+, no gene assigned.
- gcald Glycolaldehyde + nad NAD+ + H2O <=> glyclt Glycolate + nadh NADH + h H+ in the CYTOPLASMIC. Glycolaldehyde+NAD++H2O<=>Glycolate+NADH+H+, no gene assigned.
- thf Tetrahydrofolate + gly Glycine + nad NAD+ <=> mlthf 5,10-Methylenetetrahydrofolate + nh4 Ammonia + co2 CO2 + nadh NADH + h H+ in the CYTOPLASMIC. Glycine+Tetrahydrofolate+NAD+<=>5,10-Methylenetetrahydrofolate+Ammonia+CO2+NADH+H+, no gene assigned.

Subsystem: Glyoxylate and dicarboxylate metabolism